AGORA2 Escherichia coli H30: Taurine and hypotaurine metabolism
Organism: Escherichia coli H30
3 reactions and 7 genes.

reaction | equation | compartment | EC | gene rule | PMID
LCYSTCBOXL: 3-Sulfoalanine Carboxy-Lyase | L-cysteate(1-) + H+ => CO2 + Taurine | cytosol | 4.1.1.15, 4.1.1.29 | WP_001295380.1 or WP_000978640.1 | -
TAUAT: L-arginine:taurine amidinotransferase | L-arginine + Taurine <=> Ornithine + Taurocyamine | cytosol | - | ECH30_RS0112270 or ECH30_RS0122785 or ECH30_RS0107745 or ECH30_RS0114685 | -
r0381: Hypotaurine:NAD+ Oxidoreductase | H2O + Hypotaurine + NAD+ <=> H+ + NADH + Taurine | cytosol | - | WP_000160811.1 | -